Cardiolipin Biosynthesis CL(i-12:0/15:0/i-18:0/i-19:0) (SMP0232575)

Organism: Homo sapiens
Category: Metabolite Pathway / Metabolic

Summary
Cardiolipin (CL) is an important component of the inner mitochondrial membrane where it constitutes about 20% of the total lipid composition. It is essential for the optimal function of numerous enzymes that are involved in mitochondrial energy metabolism (Wikipedia). Cardiolipin biosynthesis occurs mainly in the mitochondria, but there also exists an alternative synthesis route for CDP-diacylglycerol that takes place in the endoplasmic reticulum. This second route may supplement this pathway. All membrane-localized enzymes are coloured dark green in the image. First, dihydroxyacetone phosphate (or glycerone phosphate) from glycolysis is used by the cytosolic enzyme glycerol-3-phosphate dehydrogenase [NAD(+)] to synthesize sn-glycerol 3-phosphate. Second, the mitochondrial outer membrane enzyme glycerol-3-phosphate acyltransferase esterifies an acyl-group to the sn-1 position of sn-glycerol 3-phosphate to form 1-acyl-sn-glycerol 3-phosphate (lysophosphatidic acid or LPA). Third, the enzyme 1-acyl-sn-glycerol-3-phosphate acyltransferase converts LPA into phosphatidic acid (PA or 1,2-diacyl-sn-glycerol 3-phosphate) by esterifying an acyl-group to the sn-2 position of the glycerol backbone. PA is then transferred to the inner mitochondrial membrane to continue cardiolipin synthesis. Fourth, magnesium-dependent phosphatidate cytidylyltransferase catalyzes the conversion of PA into CDP-diacylglycerol. Fifth, CDP-diacylglycerol--glycerol-3-phosphate 3-phosphatidyltransferase synthesizes phosphatidylglycerophosphate (PGP). Sixth, phosphatidylglycerophosphatase and protein-tyrosine phosphatase dephosphorylates PGP to form phosphatidylglycerol (PG). Last, cardiolipin synthase catalyzes the synthesis of cardiolipin by transferring a phosphatidyl group from a second CDP-diacylglycerol to PG. It requires a divalent metal cation cofactor.

Reactions among these elements
1. Dihydroxyacetone phosphate + NADH => Glycerol 3-phosphate + NAD; catalysed by Glycerol-3-phosphate dehydrogenase [NAD(+)], cytoplasmic (GPD1)
2. Isododecanoyl-CoA + Glycerol 3-phosphate => Coenzyme A + LysoPA(i-12:0/0:0); catalysed by Glycerol-3-phosphate acyltransferase (GPAM)

Proteins
Glycerol-3-phosphate dehydrogenase [NAD(+)], cytoplasmic (GPD1, P21695); 1-Acyl-sn-glycerol-3-phosphate acyltransferase epsilon (AGPAT5, Q9NUQ2); Phosphatidate cytidylyltransferase 2 (CDS2, O95674); CDP-diacylglycerol--glycerol-3-phosphate 3-phosphatidyltransferase, mitochondrial (PGS1, Q32NB8); Phosphatidylglycerophosphatase and protein-tyrosine phosphatase 1 (PTPMT1, Q8WUK0); Cardiolipin synthase (CRLS1, Q9UJA2); Glycerol-3-phosphate acyltransferase

Genes in the diagram
GPAM

Metabolites
CDP-DG(i-18:0/i-19:0); Coenzyme A; Cytidine monophosphate; Cytidine triphosphate; Dihydroxyacetone phosphate; Glycerol 3-phosphate; Hydrogen Ion; Isododecanoyl-CoA; LysoPA(i-12:0/0:0); NAD; NADH; Pentadecanoyl-CoA; PG(16:0/16:0); Phosphate; Pyrophosphate; Water

References
PMID 16678169, PMID 21173190, PMID 22409430, PMID 18238778, PMID 24549054, PMID 7772607, PMID 14702039, PMID 17974005